Triacylglycerol Degradation TG(22:1(13Z)/16:0/16:0) (SMP0014053, PW014917)

Organism: Arabidopsis thaliana
Category: Metabolite Pathway / Metabolic

Summary
In higher plants, the primary seed storage reserve is triacylglycerol rather than carbohydrates. Thus, triacylglycerol degradation is an important pathway from which plants obtain energy for growth. First, triacylglycerol lipase, an enzyme localized to the oil body (storage vacuole) membrane, catalyzes the conversion of a triglyceride into a 1,2-diglyceride. Second, the predicted enzyme diglyceride lipase (coloured orange in the image) is theorized to catalyze the conversion of a 1,2-diglyceride iinto a 2-acylglycerol. Third, a 2-acylglycerol is spontaneously converted into a 1-monoglyceride. Fourth, acylhydrolase catalyzes the conversion of a 1-monoglyceride into glycerol. Fifth, glycerol kinase catalyzes the conversion of glycerol into glycerol 3-phosphate. Sixth, glycerol-3-phosphate dehydrogenase (coloured dark green in the image), localized to the mitochondrial inner membrane, catalyzes the conversion of glycerol 3-phosphate into glycerone phosphate.

Reactions
1. Water + TG(22:1(13Z)/16:0/16:0) => Palmitic acid + Hydrogen Ion + DG(22:1(13Z)/16:0/0:0); enzyme: triacylglycerol lipase (SDP1); EC 3.1.1.3
2. Water + DG(22:1(13Z)/16:0/0:0) => Hydrogen Ion + MG(0:0/16:0/0:0) + Erucic acid; enzyme: diglyceride lipase (?); EC 3.1.1.34/3.1.1.79
3. MG(0:0/16:0/0:0) => MG(16:0/0:0/0:0); spontaneous
4. Water + MG(16:0/0:0/0:0) => Glycerol + Palmitic acid + Hydrogen Ion; enzyme: acylhydrolase (DSEL); EC 3.1.1.23
5. Glycerol + Adenosine triphosphate <=> Adenosine diphosphate + Hydrogen Ion + Glycerol 3-phosphate; enzyme: glycerol kinase (NHO1); EC 2.7.1.30
6. Transport: Glycerol 3-phosphate [Cytosol] => Glycerol 3-phosphate [Mitochondrial Inner Membrane]; transporter: glycerol 3-phosphate transporter (?)
7. Glycerol 3-phosphate + an electron-transfer quinone => Glycerone phosphate + electron-transfer quinol; enzyme: glycerol-3-phosphate dehydrogenase (SDP6); EC 1.1.5.3

Linked pathways
diacylglycerol and triacylglycerol biosynthesis via TG(22:1(13Z)/16:0/16:0)

Proteins
glycerol kinase (NHO1, Q9M8L4); acylhydrolase (DSEL, O49523); glycerol 3-phosphate transporter (?, Z0Z000); glycerol-3-phosphate dehydrogenase (SDP6, Q9SS48); diglyceride lipase (?, Z0Z000); triacylglycerol lipase (SDP1, Q9LZA6)

Metabolites
Adenosine diphosphate; Adenosine triphosphate; DG(22:1(13Z)/16:0/0:0); Erucic acid; Glycerol; Glycerol 3-phosphate; Glycerone phosphate; Hydrogen Ion; MG(0:0/16:0/0:0); MG(16:0/0:0/0:0); Palmitic acid; TG(22:1(13Z)/16:0/16:0); Water; an electron-transfer quinone; electron-transfer quinol

References
PMID 22303259, PMID 21477884, PMID 14756771, PMID 12586344, PMID 11130712, PMID 27862469, PMID 11130713